One subsystem of AGORA2 Enterococcus faecium UAA725, a genome-scale metabolic model of Enterococcus faecium UAA725, version 2.01: 158 reactions and 184 genes.

1. 1,2 diacylglycerol transport (extracellular to cytoplasm, n-C18:0)
   1,2-Diacyl-sn-glycerol (dioctadecanoyl, n-C18:0) [extracellular space] -> 1,2-Diacyl-sn-glycerol (dioctadecanoyl, n-C18:0) [cytosol]

2. 1,5-Diaminopentane (cadaverine) export
   1,5-Diaminopentane [cytosol] -> 1,5-Diaminopentane [extracellular space]

3. 2-Oxobutanoate transport via proton symport, reversible
   2-Oxobutanoate [extracellular space] + H+ [extracellular space] <-> 2-Oxobutanoate [cytosol] + H+ [cytosol]

4. Acetaldehyde Reversible Transport
   Acetaldehyde [extracellular space] <-> Acetaldehyde [cytosol]

5. N-acetylglucosamine transport via proton symport irreversible
   N-acetyl-D-glucosamine [extracellular space] + H+ [extracellular space] -> N-acetyl-D-glucosamine [cytosol] + H+ [cytosol]

6. N-Acetyl-D-glucosamine transport via PEP:Pyr PTS, EC 2.7.1.69
   N-acetyl-D-glucosamine [extracellular space] + Phosphoenolpyruvate [cytosol] -> N-acetyl-D-glucosamine 6-phosphate(2-) [cytosol] + Pyruvate [cytosol]
   Genes: (SKK_RS04345 or SKK_RS13720) and (SKK_RS13720 or SKK_RS04345) and unknown gene and SKK_RS13045

7. R acetoin diffusion
   (R)-Acetoin [extracellular space] <-> (R)-Acetoin [cytosol]

8. acetate transporter
   Acetate [extracellular space] <-> Acetate [cytosol]

9. Adenosine Transport Cnt3
   Adenosine [extracellular space] + H+ [extracellular space] <-> Adenosine [cytosol] + H+ [cytosol]

10. Adenosylcobalamin transport via ABC system
   Adenosylcobalamin [extracellular space] + ATP [cytosol] + H2O [cytosol] -> Adenosylcobalamin [cytosol] + ADP [cytosol] + H+ [cytosol] + phosphate [cytosol]
   Genes: 1157463.3.2355_58.peg

11. L-alanyl-L-aspartate transport via ABC system
   L-alanyl-L-aspartate [extracellular space] + ATP [cytosol] + H2O [cytosol] -> ADP [cytosol] + L-alanyl-L-aspartate [cytosol] + H+ [cytosol] + phosphate [cytosol]
   Genes: (SKK_RS15115 or SKK_RS08985) or (SKK_RS15105 or SKK_RS08995) or (SKK_RS08980 or SKK_RS15110) or (SKK_RS09000 or SKK_RS15090)

12. L-alanyl-L-glutamine transport via ABC system
   L-alanyl-L-glutamine [extracellular space] + ATP [cytosol] + H2O [cytosol] -> ADP [cytosol] + L-alanyl-L-glutamine [cytosol] + H+ [cytosol] + phosphate [cytosol]
   Genes: (SKK_RS15115 or SKK_RS08985) or (SKK_RS15105 or SKK_RS08995) or (SKK_RS15110 or SKK_RS08980) or (SKK_RS09000 or SKK_RS15090)

13. L-alanyl-L-glutamate transport via ABC system
   L-alanyl-L-glutamate [extracellular space] + ATP [cytosol] + H2O [cytosol] -> ADP [cytosol] + L-alanyl-L-glutamate [cytosol] + H+ [cytosol] + phosphate [cytosol]
   Genes: (SKK_RS08985 or SKK_RS15115) or (SKK_RS15105 or SKK_RS08995) or (SKK_RS08980 or SKK_RS15110) or (SKK_RS15090 or SKK_RS09000)

14. L-alanylglycine transport via ABC system
   L-alanylglycine [extracellular space] + ATP [cytosol] + H2O [cytosol] -> ADP [cytosol] + L-alanylglycine [cytosol] + H+ [cytosol] + phosphate [cytosol]
   Genes: (SKK_RS08985 or SKK_RS15115) or (SKK_RS08995 or SKK_RS15105) or (SKK_RS08980 or SKK_RS15110) or (SKK_RS15090 or SKK_RS09000)

15. L-alanyl-L-histidine transport via ABC system
   L-alanyl-L-histidine [extracellular space] + ATP [cytosol] + H2O [cytosol] -> ADP [cytosol] + L-alanyl-L-histidine [cytosol] + H+ [cytosol] + phosphate [cytosol]
   Genes: (SKK_RS15115 or SKK_RS08985) or (SKK_RS15105 or SKK_RS08995) or (SKK_RS15110 or SKK_RS08980) or (SKK_RS09000 or SKK_RS15090)

16. L-alanyl-L-leucine transport via ABC system
   L-alanyl-L-leucine [extracellular space] + ATP [cytosol] + H2O [cytosol] -> ADP [cytosol] + L-alanyl-L-leucine [cytosol] + H+ [cytosol] + phosphate [cytosol]
   Genes: (SKK_RS08985 or SKK_RS15115) or (SKK_RS08995 or SKK_RS15105) or (SKK_RS08980 or SKK_RS15110) or (SKK_RS09000 or SKK_RS15090)

17. Transport of Alanine via Pat4
   L-alanine [extracellular space] <-> L-alanine [cytosol]
   Genes: 1157463.3.178.peg or 1157463.3.327.peg or 1157463.3.633.peg

18. L-alanyl-L-threonine transport via ABC system
   L-alanyl-L-threonine [extracellular space] + ATP [cytosol] + H2O [cytosol] -> ADP [cytosol] + L-alanyl-L-threonine [cytosol] + H+ [cytosol] + phosphate [cytosol]
   Genes: (SKK_RS08985 or SKK_RS15115) or (SKK_RS08995 or SKK_RS15105) or (SKK_RS15110 or SKK_RS08980) or (SKK_RS09000 or SKK_RS15090)

19. arbutin transport via PEP:Pyr PTS
   Arbutin [extracellular space] + Phosphoenolpyruvate [cytosol] -> Arbutin 6-phosphate [cytosol] + Pyruvate [cytosol]
   Genes: (SKK_RS11490 or SKK_RS10085) and unknown gene and SKK_RS13045 and (SKK_RS10085 or SKK_RS11490) and (SKK_RS10085 or SKK_RS11490)

20. L-arabinose transport via ABC system, EC 3.6.3.17
   L-arabinose [extracellular space] + ATP [cytosol] + H2O [cytosol] -> ADP [cytosol] + L-arabinose [cytosol] + H+ [cytosol] + phosphate [cytosol]
   Genes: (SKK_RS15615 and SKK_RS15625 and SKK_RS15620) or SKK_RS15165 or SKK_RS05325 or SKK_RS05330 or SKK_RS05335

21. L-arabinose transport via proton symport
   L-arabinose [extracellular space] + H+ [extracellular space] <-> L-arabinose [cytosol] + H+ [cytosol]
   Genes: SKK_RS14800

22. L arginine transport in via proton symport
   L-arginine [extracellular space] + H+ [extracellular space] -> L-arginine [cytosol] + H+ [cytosol]

23. Y+Lat2 Utilized Transport
   L-arginine [extracellular space] + Ornithine [cytosol] <-> L-arginine [cytosol] + Ornithine [extracellular space]
   Genes: 1157463.3.2033.peg or 1157463.3.537.peg or 1157463.3.643.peg

24. arsenobetaine transport in via ABC system
   Arsenobetaine [extracellular space] + ATP [cytosol] + H2O [cytosol] -> ADP [cytosol] + Arsenobetaine [cytosol] + H+ [cytosol] + phosphate [cytosol]
   Genes: SKK_RS14630 and SKK_RS14625 and SKK_RS14630

25. Biotin transport via ABC system
   ATP [cytosol] + Biotin [extracellular space] + H2O [cytosol] -> ADP [cytosol] + Biotin [cytosol] + H+ [cytosol] + phosphate [cytosol]
   Genes: 1157463.3.157_16.peg

26. Calcium transport via proton antiport, irreversible
   calcium(2+) [extracellular space] + H+ [cytosol] -> calcium(2+) [cytosol] + H+ [extracellular space]

27. cadmium transport out via ABC system, EC 3.6.3.3, 3.6.3.46
   ATP [cytosol] + Cadmium [cytosol] + H2O [cytosol] -> ADP [cytosol] + Cadmium [extracellular space] + H+ [cytosol] + phosphate [cytosol]
   Genes: SKK_RS03880 or SKK_RS15930 or SKK_RS03890 or SKK_RS15895 or SKK_RS13185 or SKK_RS05480 or SKK_RS03925 or SKK_RS03940 or SKK_RS15900

28. cadmium transport out via antiport, reversible
   Cadmium [cytosol] + H+ [extracellular space] + potassium [extracellular space] <-> Cadmium [extracellular space] + H+ [cytosol] + potassium [cytosol]
   Genes: SKK_RS12950

29. potassium transport via uniport reversible (facilitated diffusion)
   potassium [extracellular space] <-> potassium [cytosol]

30. potassium proton antiporter irreversible
   H+ [extracellular space] + potassium [cytosol] -> H+ [cytosol] + potassium [extracellular space]
   Genes: (SKK_RS16730 or SKK_RS14945) or SKK_RS12915

31. Zinc transport out via antiport
   H+ [extracellular space] + potassium [extracellular space] + Zinc [cytosol] <-> H+ [cytosol] + potassium [cytosol] + Zinc [extracellular space]
   Genes: SKK_RS12950

32. zinc transport via ABC system, EC 3.6.3.5
   ATP [cytosol] + H2O [cytosol] + Zinc [extracellular space] -> ADP [cytosol] + H+ [cytosol] + phosphate [cytosol] + Zinc [cytosol]
   Genes: SKK_RS13920 and SKK_RS13930 and SKK_RS13925

33. cellobiose transport via PEPPyr PTS
   cellobiose [extracellular space] + Phosphoenolpyruvate [cytosol] -> 6-Phospho-beta-D-glucosyl-(1,4)-D-glucose [cytosol] + Pyruvate [cytosol]
   Genes: ((SKK_RS12395 or SKK_RS15580 or SKK_RS09870) and (SKK_RS09855 or SKK_RS04360 or SKK_RS04570 or SKK_RS09875 or SKK_RS12400 or SKK_RS14700 or SKK_RS15590)) or (SKK_RS16475 or SKK_RS09865 or SKK_RS15570 or SKK_RS12390)

34. L-cysteinylglycine transport via ABC system
   ATP [cytosol] + L-cysteinylglycine [extracellular space] + H2O [cytosol] -> ADP [cytosol] + L-cysteinylglycine [cytosol] + H+ [cytosol] + phosphate [cytosol]
   Genes: (SKK_RS08985 or SKK_RS15115) or (SKK_RS08995 or SKK_RS15105) or (SKK_RS08980 or SKK_RS15110) or (SKK_RS09000 or SKK_RS15090)

35. choline transport via ABC system
   ATP [cytosol] + Choline [extracellular space] + H2O [cytosol] -> ADP [cytosol] + Choline [cytosol] + H+ [cytosol] + phosphate [cytosol]
   Genes: SKK_RS09435 and SKK_RS09445 and SKK_RS09440 and SKK_RS09450

36. choline transport via proton symport, reversible
   Choline [extracellular space] + H+ [extracellular space] <-> Choline [cytosol] + H+ [cytosol]
   Genes: SKK_RS13505 or SKK_RS14955

37. Choline ABC transport
   ATP [cytosol] + Choline sulfate [extracellular space] + H2O [cytosol] -> ADP [cytosol] + Choline sulfate [cytosol] + H+ [cytosol] + phosphate [cytosol]
   Genes: SKK_RS09440 and SKK_RS09445 and SKK_RS09435 and SKK_RS09450

38. CO2 Transporter via Diffusion
   CO2 [extracellular space] <-> CO2 [cytosol]

39. cobalt transport in/out via permease (no H+)
   Co2+ [cytosol] <-> Co2+ [extracellular space]
   Genes: SKK_RS12270

40. L-carnitine transport via ABC system
   ATP [cytosol] + L-Carnitine [extracellular space] + H2O [cytosol] -> ADP [cytosol] + L-Carnitine [cytosol] + H+ [cytosol] + phosphate [cytosol]
   Genes: SKK_RS09450 and SKK_RS09445 and SKK_RS09435 and SKK_RS09440

41. Crotono-betaine ABC transport
   ATP [cytosol] + crotonobetaine [extracellular space] + H2O [cytosol] -> ADP [cytosol] + crotonobetaine [cytosol] + H+ [cytosol] + phosphate [cytosol]
   Genes: SKK_RS14630 and SKK_RS14625 and SKK_RS14630

42. D-Alanine Transport via Proton Symport
   D-alanine [extracellular space] + H+ [extracellular space] <-> D-alanine [cytosol] + H+ [cytosol]
   Genes: (SKK_RS09930 or SKK_RS09235) or ((SKK_RS09930 or SKK_RS09235) and unknown gene)

43. Gemcitabine (2,2-difluorodeoxycytidine) Purine nucleoside ABC transporter
   ATP [cytosol] + Gemcitabine [extracellular space] + H2O [cytosol] -> ADP [cytosol] + Gemcitabine [cytosol] + H+ [cytosol] + phosphate [cytosol]

44. 2,2-Difluorodeoxyuridine export
   2,2-Difluorodeoxyuridine [cytosol] -> 2,2-Difluorodeoxyuridine [extracellular space]

45. L-Dopa/Dopamine antiport
   L-dopa [extracellular space] + Dopamine [cytosol] <-> L-dopa [cytosol] + Dopamine [extracellular space]
   Genes: 1157463.3.326.peg or 1157463.3.393.peg

46. L-Dopa/Dopamine antiport via Na+ and proton
   L-dopa [extracellular space] + Dopamine [cytosol] + H+ [cytosol] + Sodium [extracellular space] <-> L-dopa [cytosol] + Dopamine [extracellular space] + H+ [extracellular space] + Sodium [cytosol]
   Genes: 1157463.3.394.peg

47. Deoxyribose transport via ABC system
   ATP [cytosol] + 2-deoxy-D-ribose [extracellular space] + H2O [cytosol] -> ADP [cytosol] + 2-deoxy-D-ribose [cytosol] + H+ [cytosol] + phosphate [cytosol]
   Genes: unknown gene and SKK_RS10430 and unknown genes

48. d_Serine transport via proton symport
   H+ [extracellular space] + D-serine [extracellular space] <-> H+ [cytosol] + D-serine [cytosol]
   Genes: SKK_RS09235 or SKK_RS09930

49. D-Lactate Transport via Proton Symport
   H+ [extracellular space] + D-lactate [extracellular space] <-> H+ [cytosol] + D-lactate [cytosol]

50. ethanol reversible transport via proton symport
   Ethanol [extracellular space] + H+ [extracellular space] <-> Ethanol [cytosol] + H+ [cytosol]

51. iron (II) transport via ABC system
   ATP [cytosol] + Fe2+ [extracellular space] + H2O [cytosol] -> ADP [cytosol] + Fe2+ [cytosol] + H+ [cytosol] + phosphate [cytosol]
   Genes: SKK_RS14610

52. iron (III) transport via ABC system, EC 3.6.3.30
   ATP [cytosol] + Fe3+ [extracellular space] + H2O [cytosol] -> ADP [cytosol] + Fe3+ [cytosol] + H+ [cytosol] + phosphate [cytosol]

53. Ferrichrome transport via ABC module
   ATP [cytosol] + Ferrichrome [extracellular space] + H2O [cytosol] -> ADP [cytosol] + Ferrichrome [cytosol] + H+ [cytosol] + phosphate [cytosol]
   Genes: SKK_RS09035 and SKK_RS09050 and SKK_RS09045

54. formate transport in via proton symport
   Formate [extracellular space] + H+ [extracellular space] <-> Formate [cytosol] + H+ [cytosol]
   Genes: SKK_RS09145

55. D-fructose transport via PEP:Pyr PTS
   D-Fructose [extracellular space] + Phosphoenolpyruvate [cytosol] -> D-Fructose 1-phosphate [cytosol] + Pyruvate [cytosol]
   Genes: SKK_RS13045 and (SKK_RS11970 or SKK_RS07175) and (SKK_RS11965 or SKK_RS11970 or SKK_RS07175) and (SKK_RS07175 or SKK_RS11970) and unknown gene

56. Transport of D-Fructose via Uniport
   D-Fructose [extracellular space] <-> D-Fructose [cytosol]

57. Galactitol transport via PEP:Pyr PTS
   galactitol [extracellular space] + Phosphoenolpyruvate [cytosol] -> Galactitol 1-phosphate [cytosol] + Pyruvate [cytosol]
   Genes: SKK_RS04540 and unknown gene and SKK_RS13045 and SKK_RS04530 and SKK_RS04535

58. D-galactose transport via ABC system, EC 3.6.3.17
   ATP [cytosol] + D-Galactose [extracellular space] + H2O [cytosol] -> ADP [cytosol] + D-Galactose [cytosol] + H+ [cytosol] + phosphate [cytosol]

59. Galactose Transport (Uniport)
   D-Galactose [extracellular space] <-> D-Galactose [cytosol]

60. D-Galactose Transport via Proton Symport
   D-Galactose [extracellular space] + 2 H+ [extracellular space] -> D-Galactose [cytosol] + 2 H+ [cytosol]
   Genes: SKK_RS14800

61. D-glucosamine transport via PEP:Pyr PTS
   D-Glucosamine [extracellular space] + Phosphoenolpyruvate [cytosol] -> D-Glucosamine 6-phosphate [cytosol] + Pyruvate [cytosol]
   Genes: SKK_RS13045 and unknown gene

62. gbbtn[c] ABC transport
   ATP [cytosol] + gamma-butyrobetaine [extracellular space] + H2O [cytosol] -> ADP [cytosol] + gamma-butyrobetaine [cytosol] + H+ [cytosol] + phosphate [cytosol]
   Genes: SKK_RS14630 and SKK_RS14625 and SKK_RS14630

63. D-glucose transport via ABC system, EC 3.6.3.17
   ATP [cytosol] + D-glucose [extracellular space] + H2O [cytosol] -> ADP [cytosol] + D-glucose [cytosol] + H+ [cytosol] + phosphate [cytosol]
   Genes: (SKK_RS15625 and SKK_RS15620 and SKK_RS15615) or SKK_RS15165

64. D-glucose transport via PEP:Pyr PTS
   D-glucose [extracellular space] + Phosphoenolpyruvate [cytosol] -> D-Glucose 6-phosphate [cytosol] + Pyruvate [cytosol]
   Genes: unknown genes and SKK_RS13045 and unknown genes or (SKK_RS10275 and SKK_RS10275)

65. L-glutamine transport via ABC system, EC 3.6.3.21
   ATP [cytosol] + L-glutamine [extracellular space] + H2O [cytosol] -> ADP [cytosol] + L-glutamine [cytosol] + H+ [cytosol] + phosphate [cytosol]
   Genes: SKK_RS07345 and unknown gene and SKK_RS05650

66. 4-aminobutyrate/glutamate antiport
   4-Aminobutanoate [cytosol] + L-glutamate [extracellular space] <-> 4-Aminobutanoate [extracellular space] + L-glutamate [cytosol]
   Genes: SKK_RS06520

67. Glycyl-L-asparagine transport via ABC system
   ATP [cytosol] + Glycyl-L-asparagine [extracellular space] + H2O [cytosol] -> ADP [cytosol] + Glycyl-L-asparagine [cytosol] + H+ [cytosol] + phosphate [cytosol]
   Genes: (SKK_RS08985 or SKK_RS15115) or (SKK_RS15105 or SKK_RS08995) or (SKK_RS08980 or SKK_RS15110) or (SKK_RS15090 or SKK_RS09000)

68. Glycyl-L-aspartate transport via ABC system
   ATP [cytosol] + Glycyl-L-aspartate [extracellular space] + H2O [cytosol] -> ADP [cytosol] + Glycyl-L-aspartate [cytosol] + H+ [cytosol] + phosphate [cytosol]
   Genes: (SKK_RS15115 or SKK_RS08985) or (SKK_RS15105 or SKK_RS08995) or (SKK_RS08980 or SKK_RS15110) or (SKK_RS09000 or SKK_RS15090)

69. Glycine betaine transport via ABC system
   ATP [cytosol] + glycine betaine [extracellular space] + H2O [cytosol] -> ADP [cytosol] + glycine betaine [cytosol] + H+ [cytosol] + phosphate [cytosol]
   Genes: (SKK_RS14630 and SKK_RS14630 and SKK_RS14625) or SKK_RS05050 or SKK_RS05045 or SKK_RS14625

70. Gly-Cys ABC transporter
   ATP [cytosol] + Gly-Cys [extracellular space] + H2O [cytosol] -> ADP [cytosol] + Gly-Cys [cytosol] + H+ [cytosol] + phosphate [cytosol]
   Genes: (SKK_RS15115 or SKK_RS08985) or (SKK_RS08995 or SKK_RS15105) or (SKK_RS15110 or SKK_RS08980) or (SKK_RS09000 or SKK_RS15090)

71. Glycerol Transport via Channel
   Glycerol [cytosol] <-> Glycerol [extracellular space]
   Genes: SKK_RS10130 or SKK_RS09100

72. Glycyl-L-glutamine transport via ABC system
   ATP [cytosol] + Glycyl-L-glutamine [extracellular space] + H2O [cytosol] -> ADP [cytosol] + Glycyl-L-glutamine [cytosol] + H+ [cytosol] + phosphate [cytosol]
   Genes: (SKK_RS08985 or SKK_RS15115) or (SKK_RS15105 or SKK_RS08995) or (SKK_RS08980 or SKK_RS15110) or (SKK_RS09000 or SKK_RS15090)

73. Glycyl-L-glutamate transport via ABC system
   ATP [cytosol] + Glycyl-L-glutamate [extracellular space] + H2O [cytosol] -> ADP [cytosol] + Glycyl-L-glutamate [cytosol] + H+ [cytosol] + phosphate [cytosol]
   Genes: (SKK_RS15115 or SKK_RS08985) or (SKK_RS15105 or SKK_RS08995) or (SKK_RS15110 or SKK_RS08980) or (SKK_RS15090 or SKK_RS09000)

74. Transport of Glycylleucine by the Apical Pept1 Amino Acid Transporters
   Glycylleucine [extracellular space] + H+ [extracellular space] -> Glycylleucine [cytosol] + H+ [cytosol]
   Genes: (SKK_RS08985 or SKK_RS15115) or (SKK_RS15105 or SKK_RS08995) or (SKK_RS08980 or SKK_RS15110) or (SKK_RS09000 or SKK_RS15090)

75. Glycyl-L-methionine transport via ABC system
   ATP [cytosol] + Glycyl-L-methionine [extracellular space] + H2O [cytosol] -> ADP [cytosol] + Glycyl-L-methionine [cytosol] + H+ [cytosol] + phosphate [cytosol]
   Genes: (SKK_RS15115 or SKK_RS08985) or (SKK_RS15105 or SKK_RS08995) or (SKK_RS08980 or SKK_RS15110) or (SKK_RS15090 or SKK_RS09000)

76. Glycyl-L-phenylalanine transport via ABC system
   ATP [cytosol] + Glycylphenylalanine [extracellular space] + H2O [cytosol] -> ADP [cytosol] + Glycylphenylalanine [cytosol] + H+ [cytosol] + phosphate [cytosol]
   Genes: (SKK_RS15115 or SKK_RS08985) or (SKK_RS15105 or SKK_RS08995) or (SKK_RS15110 or SKK_RS08980) or (SKK_RS09000 or SKK_RS15090)

77. Glycyl-L-proline transport via ABC system
   ATP [cytosol] + Glycylproline [extracellular space] + H2O [cytosol] -> ADP [cytosol] + Glycylproline [cytosol] + H+ [cytosol] + phosphate [cytosol]
   Genes: (SKK_RS08985 or SKK_RS15115) or (SKK_RS08995 or SKK_RS15105) or (SKK_RS15110 or SKK_RS08980) or (SKK_RS09000 or SKK_RS15090)

78. Glycyl-L-tyrosine transport via ABC system
   ATP [cytosol] + Glycyl-L-tyrosine [extracellular space] + H2O [cytosol] -> ADP [cytosol] + Glycyl-L-tyrosine [cytosol] + H+ [cytosol] + phosphate [cytosol]
   Genes: (SKK_RS08985 or SKK_RS15115) or (SKK_RS08995 or SKK_RS15105) or (SKK_RS08980 or SKK_RS15110) or (SKK_RS15090 or SKK_RS09000)

79. Glycine Reversible Transport via Proton Symport
   Glycine [extracellular space] + H+ [extracellular space] <-> Glycine [cytosol] + H+ [cytosol]
   Genes: 1157463.3.178_7.peg or 1157463.3.327_7.peg or 1157463.3.633_7.peg

80. H2O Transport via Diffusion
   H2O [extracellular space] <-> H2O [cytosol]

81. Heme transport via ABC system, EC 3.6.3.41
   ATP [cytosol] + H2O [cytosol] + Protoheme [extracellular space] -> ADP [cytosol] + H+ [cytosol] + Protoheme [cytosol] + phosphate [cytosol]

82. Mercury (Hg+2) ABC transporter
   ATP [cytosol] + H2O [cytosol] + Hg2+ [cytosol] -> ADP [cytosol] + H+ [cytosol] + Hg2+ [extracellular space] + phosphate [cytosol]
   Genes: SKK_RS15900 or SKK_RS03940 or SKK_RS03925 or SKK_RS05480 or SKK_RS13185 or SKK_RS15895 or SKK_RS03890 or SKK_RS03880 or SKK_RS15930

83. Transport of L-Histidine by Y+ Transporter
   L-histidine [cytosol] <-> L-histidine [extracellular space]
   Genes: 1157463.3.480_16.peg

84. Hydroxymethylpyrimidine transport via ABC
   4-Amino-5-hydroxymethyl-2-methylpyrimidine [extracellular space] + ATP [cytosol] + H2O [cytosol] -> 4-Amino-5-hydroxymethyl-2-methylpyrimidine [cytosol] + ADP [cytosol] + H+ [cytosol] + phosphate [cytosol]
   Genes: 1157463.3.2343.peg

85. Hypoxanthine Transport
   Hypoxanthine [extracellular space] <-> Hypoxanthine [cytosol]
   Genes: SKK_RS10065 or SKK_RS13220

86. L-isoleucine reversible transport via proton symport
   H+ [extracellular space] + L-isoleucine [extracellular space] <-> H+ [cytosol] + L-isoleucine [cytosol]
   Genes: SKK_RS09225 or SKK_RS16230

87. Transport of L-Isoleucine  via Sodium Symport
   L-isoleucine [extracellular space] + Sodium [extracellular space] -> L-isoleucine [cytosol] + Sodium [cytosol]
   Genes: 1157463.3.176_27.peg

88. Lactulose transport via proton symport
   H+ [extracellular space] + Lactulose [extracellular space] <-> H+ [cytosol] + Lactulose [cytosol]

89. Lactose transport via PEP:Pyr PTS, EC 2.8.3.1
   Lactose [extracellular space] + Phosphoenolpyruvate [cytosol] -> Lactose 6-phosphate [cytosol] + Pyruvate [cytosol]
   Genes: SKK_RS08665 or SKK_RS08660 or SKK_RS08665

90. lactose transport via ABC system (import)
   ATP [cytosol] + H2O [cytosol] + Lactose [extracellular space] -> ADP [cytosol] + H+ [cytosol] + Lactose [cytosol] + phosphate [cytosol]
   Genes: unknown gene and SKK_RS11030 and unknown gene

91. L-leucine reversible transport via proton symport
   H+ [extracellular space] + L-leucine [extracellular space] <-> H+ [cytosol] + L-leucine [cytosol]
   Genes: SKK_RS16230 or SKK_RS09225

92. Transport of L-Leucine via Sodium Symport
   L-leucine [extracellular space] + Sodium [extracellular space] -> L-leucine [cytosol] + Sodium [cytosol]
   Genes: 1157463.3.176_27.peg

93. L-lysine reversible transport via proton symport
   H+ [extracellular space] + L-lysine [extracellular space] <-> H+ [cytosol] + L-lysine [cytosol]
   Genes: 1157463.3.179_25.peg or 1157463.3.180_23_24.peg or 1157463.3.180_23_24.peg

94. L-Lactate Reversible Transport via Proton Symport
   H+ [extracellular space] + L-lactate [extracellular space] <-> H+ [cytosol] + L-lactate [cytosol]

95. maltohexaose transport via ABC system
   ATP [cytosol] + H2O [cytosol] + Maltohexaose [extracellular space] -> ADP [cytosol] + H+ [cytosol] + Maltohexaose [cytosol] + phosphate [cytosol]
   Genes: (SKK_RS17510 or SKK_RS17505 or SKK_RS06365) or (SKK_RS06360 or SKK_RS14775) or SKK_RS06370

96. Maltotriose transport via ABC system, EC 3.6.3
   ATP [cytosol] + H2O [cytosol] + maltotriose [extracellular space] -> ADP [cytosol] + H+ [cytosol] + maltotriose [cytosol] + phosphate [cytosol]
   Genes: (SKK_RS17505 or SKK_RS06365 or SKK_RS17510) and unknown gene and (SKK_RS14775 or SKK_RS06360) and SKK_RS06370

97. maltose transport via ABC system, EC 3.6.3.19
   ATP [cytosol] + H2O [cytosol] + Maltose [extracellular space] -> ADP [cytosol] + H+ [cytosol] + Maltose [cytosol] + phosphate [cytosol]
   Genes: (SKK_RS15620 and SKK_RS15625 and SKK_RS15615) or SKK_RS15165 or (unknown gene and SKK_RS11030 and unknown gene) or (SKK_RS06370 and (SKK_RS14775 or SKK_RS06360) and (SKK_RS06365 or SKK_RS17505 or SKK_RS17510))

98. maltose transport via PEP:Pyr PTS
   Maltose [extracellular space] + Phosphoenolpyruvate [cytosol] -> Maltose 6-phosphate [cytosol] + Pyruvate [cytosol]
   Genes: SKK_RS10275 and unknown gene and SKK_RS10275 and SKK_RS13045

99. mannotriose transport via ABC transporter
   ATP [cytosol] + H2O [cytosol] + mannotriose (beta-1,4) [extracellular space] -> ADP [cytosol] + H+ [cytosol] + mannotriose (beta-1,4) [cytosol] + phosphate [cytosol]

100. mannose transport via ABC transporter
   ATP [cytosol] + H2O [cytosol] + D-Mannose [extracellular space] -> ADP [cytosol] + H+ [cytosol] + D-Mannose [cytosol] + phosphate [cytosol]

101. D-mannose transport via PEP:Pyr PTS
   D-Mannose [extracellular space] + Phosphoenolpyruvate [cytosol] -> D-Mannose 6-phosphate [cytosol] + Pyruvate [cytosol]
   Genes: (SKK_RS15215 or SKK_RS12200 or SKK_RS08025 or SKK_RS11870) or (SKK_RS13045 and (SKK_RS08020 or SKK_RS11860 or SKK_RS12185 or SKK_RS15205 or SKK_RS12190) and (SKK_RS12195 or SKK_RS11865 or SKK_RS15210) and (SKK_RS15200 or SKK_RS12190) and unknown gene)

102. L-methionyl-L-alanine transport via ABC system
   ATP [cytosol] + H2O [cytosol] + L-methionyl-L-alanine [extracellular space] -> ADP [cytosol] + H+ [cytosol] + L-methionyl-L-alanine [cytosol] + phosphate [cytosol]
   Genes: (SKK_RS15115 or SKK_RS08985) or (SKK_RS08995 or SKK_RS15105) or (SKK_RS15110 or SKK_RS08980) or (SKK_RS09000 or SKK_RS15090)

103. D-methionine transport via ABC system
   ATP [cytosol] + H2O [cytosol] + D-Methionine [extracellular space] -> ADP [cytosol] + H+ [cytosol] + D-Methionine [cytosol] + phosphate [cytosol]
   Genes: unknown gene and (SKK_RS11585 or SKK_RS11245) and (SKK_RS11240 or SKK_RS11580)

104. L-methionine S-oxide transport via ABC system
   ATP [cytosol] + H2O [cytosol] + L-Methionine Sulfoxide [extracellular space] -> ADP [cytosol] + H+ [cytosol] + L-Methionine Sulfoxide [cytosol] + phosphate [cytosol]
   Genes: unknown gene and (SKK_RS11240 or SKK_RS11580) and (SKK_RS11585 or SKK_RS11245)

105. L-methionine R-oxide transport via ABC system
   ATP [cytosol] + H2O [cytosol] + L-methionine-R-sulfoxide [extracellular space] -> ADP [cytosol] + H+ [cytosol] + L-methionine-R-sulfoxide [cytosol] + phosphate [cytosol]
   Genes: unknown gene and (SKK_RS11580 or SKK_RS11240) and (SKK_RS11585 or SKK_RS11245)

106. L-methionine transport via ABC system
   ATP [cytosol] + H2O [cytosol] + L-methionine [extracellular space] -> ADP [cytosol] + H+ [cytosol] + L-methionine [cytosol] + phosphate [cytosol]
   Genes: 1157463.3.553_23.peg or 1157463.3.554_24.peg or 1157463.3.555_25.peg or 1157463.3.625_23.peg or 1157463.3.626_24.peg or 1157463.3.627_25.peg or 1157463.3.994_23.peg

107. Menaquinone Secretion/ Uptake (Menaquinone 8)
   Menaquinone 8 [cytosol] <-> Menaquinone 8 [extracellular space]

108. mannitol transport via PEP:Pyr PTS
   D-Mannitol [extracellular space] + Phosphoenolpyruvate [cytosol] -> D-Mannitol 1-phosphate [cytosol] + Pyruvate [cytosol]
   Genes: unknown gene and SKK_RS13045 and (SKK_RS14905 or SKK_RS14925 or SKK_RS09995) and (SKK_RS14920 or SKK_RS14895) and (SKK_RS14920 or SKK_RS14895)

109. manganese transport via ABC system, EC 3.6.3.35
   ATP [cytosol] + H2O [cytosol] + Mn2+ [extracellular space] -> ADP [cytosol] + H+ [cytosol] + Mn2+ [cytosol] + phosphate [cytosol]
   Genes: SKK_RS10900 and SKK_RS10905 and unknown gene and SKK_RS10895

110. manganese transport in via proton symport
   H+ [extracellular space] + Mn2+ [extracellular space] -> H+ [cytosol] + Mn2+ [cytosol]
   Genes: SKK_RS16310

111. Menaquinone 7 secretion
   Menaquinone 7 [cytosol] -> Menaquinone 7 [extracellular space]

112. Nicotinic acid transport in via ABC transporter
   ATP [cytosol] + H2O [cytosol] + Nicotinate [extracellular space] -> ADP [cytosol] + H+ [cytosol] + Nicotinate [cytosol] + phosphate [cytosol]
   Genes: 1157463.3.1350.peg

113. Sodium Proton Antiporter (H:Na Is 1:1)
   H+ [extracellular space] + Sodium [cytosol] <-> H+ [cytosol] + Sodium [extracellular space]
   Genes: (SKK_RS04845 or SKK_RS06450) or ((SKK_RS04845 or SKK_RS06450) and unknown gene)

114. Transport of Ammonium ion, EC 3.2.1.18
   Ammonium [extracellular space] <-> Ammonium [cytosol]

115. O2 transport in via diffusion
   O2 [extracellular space] -> O2 [cytosol]

116. Lead (Pb+2) ABC transporter
   ATP [cytosol] + H2O [cytosol] + Lead [cytosol] -> ADP [cytosol] + H+ [cytosol] + Lead [extracellular space] + phosphate [cytosol]
   Genes: SKK_RS03880 or SKK_RS15930 or SKK_RS03890 or SKK_RS15895 or SKK_RS13185 or SKK_RS05480 or SKK_RS03925 or SKK_RS03940 or SKK_RS15900

117. phosphate transport via ABC system, EC 3.6.3.27
   ATP [cytosol] + H2O [cytosol] + phosphate [extracellular space] -> ADP [cytosol] + H+ [cytosol] + 2 phosphate [cytosol]
   Genes: (SKK_RS16430 or SKK_RS08280) and SKK_RS16410 and SKK_RS16415 and (SKK_RS16405 or SKK_RS16400)

118. Pantothenate transport via ECF transporter
   ATP [cytosol] + H2O [cytosol] + (R)-Pantothenate [extracellular space] -> ADP [cytosol] + H+ [cytosol] + phosphate [cytosol] + (R)-Pantothenate [cytosol]
   Genes: 1157463.3.2278.peg or 1157463.3.675.peg

119. L-proline transport via ABC system
   ATP [cytosol] + H2O [cytosol] + L-proline [extracellular space] -> ADP [cytosol] + H+ [cytosol] + phosphate [cytosol] + L-proline [cytosol]
   Genes: SKK_RS05050 or SKK_RS05045

120. Putrescine-ABC transport, EC 3.6.3.31
   ATP [cytosol] + H2O [cytosol] + Putrescine [extracellular space] -> ADP [cytosol] + H+ [cytosol] + phosphate [cytosol] + Putrescine [cytosol]
   Genes: SKK_RS11840 and unknown gene and SKK_RS11845 and SKK_RS11835 and unknown genes and SKK_RS11830

121. Ubiquinone-8 uptake via ABC transporter
   ATP [cytosol] + H2O [cytosol] + Ubiquinone-8 [extracellular space] -> ADP [cytosol] + H+ [cytosol] + phosphate [cytosol] + Ubiquinone-8 [cytosol]

122. riboflavin transport in via proton symport reversible
   H+ [extracellular space] + Riboflavin [extracellular space] <-> H+ [cytosol] + Riboflavin [cytosol]
   Genes: SKK_RS04740

123. Riboflavin Transport (ATP Dependent)
   ATP [cytosol] + H2O [cytosol] + Riboflavin [extracellular space] -> ADP [cytosol] + H+ [cytosol] + phosphate [cytosol] + Riboflavin [cytosol]
   Genes: 1157463.3.2031.peg

124. salicin transport via PEP:Pyr PTS
   Phosphoenolpyruvate [cytosol] + Salicin [extracellular space] -> Pyruvate [cytosol] + Salicin 6-phosphate [cytosol]
   Genes: SKK_RS13045 and (SKK_RS11490 or SKK_RS10085) and (SKK_RS10085 or SKK_RS11490) and (SKK_RS11490 or SKK_RS10085) and unknown gene

125. D sorbitol transport via PEPPyr PTS
   Phosphoenolpyruvate [cytosol] + D-glucitol [extracellular space] -> Pyruvate [cytosol] + D-Sorbitol 6-phosphate [cytosol]
   Genes: (SKK_RS14845 or SKK_RS06785) and unknown gene and SKK_RS13045 and SKK_RS06795 and SKK_RS06800

126. L-serine reversible transport via proton symport
   H+ [extracellular space] + L-serine [extracellular space] <-> H+ [cytosol] + L-serine [cytosol]
   Genes: SKK_RS09235 or SKK_RS09930

127. Siroheme transport via ABC system
   ATP [cytosol] + H2O [cytosol] + Siroheme [extracellular space] -> ADP [cytosol] + H+ [cytosol] + phosphate [cytosol] + Siroheme [cytosol]

128. sulfate transport in via proton symport
   H+ [extracellular space] + sulfate [extracellular space] <-> H+ [cytosol] + sulfate [cytosol]
   Genes: SKK_RS12155

129. spermidine transport via ABC system, EC 3.6.3.31
   ATP [cytosol] + H2O [cytosol] + Spermidine [extracellular space] -> ADP [cytosol] + H+ [cytosol] + phosphate [cytosol] + Spermidine [cytosol]
   Genes: SKK_RS11840 and unknown gene and SKK_RS11845 and SKK_RS11835 and unknown genes and SKK_RS11830

130. succinate transport via proton symport
   H+ [extracellular space] + Succinate [extracellular space] <-> H+ [cytosol] + Succinate [cytosol]

131. sucrose transport via PEP:Pyr PTS, EC 2.7.1.69
   Phosphoenolpyruvate [cytosol] + Sucrose [extracellular space] -> Pyruvate [cytosol] + Sucrose 6-phosphate [cytosol]
   Genes: (SKK_RS11645 or SKK_RS08050) and (SKK_RS11645 or SKK_RS08050) and SKK_RS13045 and unknown gene

132. thiamine transport via ABC system
   ATP [cytosol] + H2O [cytosol] + Thiamin [extracellular space] -> ADP [cytosol] + H+ [cytosol] + phosphate [cytosol] + Thiamin [cytosol]
   Genes: 1157463.3.2096_24.peg or 1157463.3.2097_23.peg or 1157463.3.2098_25.peg

133. L-threonine reversible transport via proton symport
   H+ [extracellular space] + L-threonine [extracellular space] <-> H+ [cytosol] + L-threonine [cytosol]

134. trehalose transport via PEP:Pyr PTS, EC 2.7.1.69
   Phosphoenolpyruvate [cytosol] + Trehalose [extracellular space] -> Pyruvate [cytosol] + alpha,alpha-Trehalose 6-phosphate [cytosol]
   Genes: unknown gene and SKK_RS09185 and SKK_RS13045 and SKK_RS09185

135. L-tryptophan reversible transport via proton symport
   H+ [extracellular space] + L-tryptophan [extracellular space] <-> H+ [cytosol] + L-tryptophan [cytosol]

136. Tyramine transport in via proton symport reversible
   H+ [extracellular space] + Tyramine [extracellular space] <-> H+ [cytosol] + Tyramine [cytosol]

137. L-tyrosine reversible transport via proton symport
   H+ [extracellular space] + L-tyrosine [extracellular space] <-> H+ [cytosol] + L-tyrosine [cytosol]
   Genes: 1157463.3.326.peg or 1157463.3.393.peg

138. uracil transport in via proton symport
   H+ [extracellular space] + uracil [extracellular space] -> H+ [cytosol] + uracil [cytosol]
   Genes: SKK_RS05970

139. L-valine reversible transport via proton symport
   H+ [extracellular space] + L-valine [extracellular space] <-> H+ [cytosol] + L-valine [cytosol]
   Genes: SKK_RS09225 or SKK_RS16230

140. L-Valine Transport in via Sodium Symport
   Sodium [extracellular space] + L-valine [extracellular space] -> Sodium [cytosol] + L-valine [cytosol]
   Genes: 1157463.3.176_27.peg

141. xanthine transport in via proton symport
   H+ [extracellular space] + Xanthine [extracellular space] -> H+ [cytosol] + Xanthine [cytosol]
   Genes: 1157463.3.2131.peg

142. D-Xylose Reversible Transport
   aldehydo-D-xylose [extracellular space] <-> aldehydo-D-xylose [cytosol]
   Genes: SKK_RS14800

143. Major Facilitator(MFS) TCDB:2.A.1.14.6
   Chloride [extracellular space] <-> Chloride [cytosol]
   Genes: SKK_RS16000

144. 7-Aminoclonazepam transport, reversible, hypothetical reaction
   7-Aminoclonazepam [extracellular space] <-> 7-Aminoclonazepam [cytosol]

145. 7-Amino Nitrozepam transport, reversible, hypothetical reaction
   7-Amino Nitrozepam [extracellular space] <-> 7-Amino Nitrozepam [cytosol]

146. Chloramphenicol transport, reversible, hypothetical reaction
   Chloramphenicol [extracellular space] <-> Chloramphenicol [cytosol]

147. Clonazepam transport, reversible, hypothetical reaction
   Clonazepam [extracellular space] <-> Clonazepam [cytosol]

148. Transport of 1,4-Dihydroxy-2-naphthoate, hypothetical reaction
   1,4-Dihydroxy-2-naphthoate [extracellular space] <-> 1,4-Dihydroxy-2-naphthoate [cytosol]

149. Nitrosochloramphenicol transport, reversible, hypothetical reaction
   Nitrosochloramphenicol [extracellular space] <-> Nitrosochloramphenicol [cytosol]

150. Nitrazepam transport, reversible, hypothetical reaction
   Nitrazepam, Benzalin, Neozepam [extracellular space] <-> Nitrazepam, Benzalin, Neozepam [cytosol]

151. Copper transport via ABC system, EC 3.6.3.4
   ATP [cytosol] + Cu2+ [extracellular space] + H2O [cytosol] -> ADP [cytosol] + Cu2+ [cytosol] + H+ [cytosol] + phosphate [cytosol]
   Genes: SKK_RS03940 or SKK_RS15900 or SKK_RS03925 or SKK_RS03805 or SKK_RS05480 or SKK_RS15895 or SKK_RS13185 or SKK_RS03890 or SKK_RS15930 or SKK_RS03880

152. Copper export via ATPase, EC 3.6.3, 3.6.3.4
   ATP [cytosol] + Cu2+ [cytosol] + H2O [cytosol] -> ADP [cytosol] + Cu2+ [extracellular space] + H+ [cytosol] + phosphate [cytosol]
   Genes: SKK_RS15900 or SKK_RS03940 or SKK_RS03805 or SKK_RS03925 or SKK_RS15895 or SKK_RS13185 or SKK_RS05480 or SKK_RS15930 or SKK_RS03880 or SKK_RS03890

153. Folate Transport by ABCa11
   ATP [cytosol] + Folate [cytosol] + H2O [cytosol] -> ADP [cytosol] + Folate [extracellular space] + H+ [cytosol] + phosphate [cytosol]
   Genes: 1157463.3.115_27.peg or 1157463.3.116_27.peg or 1157463.3.117_26.peg or 1157463.3.1353_25.peg or 1157463.3.2064_25.peg

154. Folate Transport via Proton Symport
   Folate [extracellular space] + H+ [extracellular space] <-> Folate [cytosol] + H+ [cytosol]

155. magnesium transport via ABC system, EC 3.6.3.2
   ATP [cytosol] + H2O [cytosol] + magnesium [extracellular space] -> ADP [cytosol] + H+ [cytosol] + magnesium [cytosol] + phosphate [cytosol]

156. magnesium transport in/out via permease (no H+)
   magnesium [cytosol] <-> magnesium [extracellular space]
   Genes: SKK_RS12270

157. D-ribose transport out via ABC system
   ATP [cytosol] + H2O [cytosol] + D-ribose [cytosol] -> ADP [cytosol] + H+ [cytosol] + phosphate [cytosol] + D-ribose [extracellular space]
   Genes: unknown gene and SKK_RS10430 and unknown genes

158. D-ribose transport via ABC system, EC 3.6.3.17
   ATP [cytosol] + H2O [cytosol] + D-ribose [extracellular space] -> ADP [cytosol] + H+ [cytosol] + phosphate [cytosol] + D-ribose [cytosol]
   Genes: unknown gene and SKK_RS10430 and unknown genes

Subsystem: Transport, extracellular